Caprolactam degradation - Paraburkholderia sp. 22B1P
KEGG pathway pazz00930
Organism: Paraburkholderia sp. 22B1P (Prokaryotes > Bacteria > Betaproteobacteria > Paraburkholderia)
Projected from a reference pathway through KEGG orthologs, so not all of it need apply to this organism.
Only part of this genome's gene assignments is listed here.
Class: Metabolism > Xenobiotics biodegradation and metabolism

## Reactions
  epsilon-Caprolactone => 6-Hydroxyhexanoic acid. epsilon-Caprolactone + H2O <=> 6-Hydroxyhexanoic acid (R03751, EC 3.1.1.17). Catalysed by gluconolactonase: PBP221_54710, PBP221_66660.
  6-Hydroxyhexanoic acid => Adipate semialdehyde. 6-Hydroxyhexanoic acid + NADP+ <=> Adipate semialdehyde + NADPH + H+ (R05231, EC 1.1.1.2). Catalysed by alcohol dehydrogenase (NADP+): PBP221_48800.
  Adipyl-CoA => 5-Carboxy-2-pentenoyl-CoA. Adipyl-CoA + FAD <=> 5-Carboxy-2-pentenoyl-CoA + FADH2 (R06943, EC 1.3.99.-). Catalysed by acyl-CoA dehydrogenase: PBP221_38880.
  5-Carboxy-2-pentenoyl-CoA => (3S)-3-Hydroxyadipyl-CoA. 5-Carboxy-2-pentenoyl-CoA + H2O <=> (3S)-3-Hydroxyadipyl-CoA (R06942, EC 4.2.1.17). Catalysed by enoyl-CoA hydratase: PBP221_28710, PBP221_48610, PBP221_58690.
